spermidine biosynthesis I in an organism or community that the file does not name
Subsystem of SRR22360822_bin.23 (ParkinsonLab/Chicken_microbiome), a genome-scale metabolic model of an organism or community that the file does not name. It holds 3 reactions and 2 genes.

1. S-Adenosylmethioninamine:putrescine 3-aminopropyltransferase, EC 2.5.1.16
   Putrescine + S-Adenosylmethioninamine <=> H+ + 5-Methylthioadenosine + Spermidine  (cytosol)
   Genes: k141_437_2185_1343
   KEGG R01920; MetaNetX MNXR95860

2. S-adenosylmethioninamine:spermidine 3-aminopropyltransferase, EC 2.5.1.16
   S-Adenosylmethioninamine + Spermidine <=> H+ + 5-Methylthioadenosine + Spermine  (cytosol)
   Genes: k141_437_2182_1337
   KEGG R02869; MetaNetX MNXR96042

3. S-adenosylmethioninamine:cadaverine 3-aminopropyltransferase, EC 2.5.1.16
   S-Adenosylmethioninamine + Cadaverine <=> H+ + 5-Methylthioadenosine + Aminopropylcadaverine  (cytosol)
   Genes: k141_437_2185_1343
   KEGG R08359; MetaNetX MNXR95867